One subsystem of blankName (saracardoso/Metabolic_Models), a genome-scale metabolic model of Homo sapiens: 112 reactions and 8 genes.

reaction | equation | compartment | EC | gene rule | PMID
MAR00161 | CoA + O-butanoylcarnitine <=> butyryl-CoA + L-carnitine | mitochondria | 2.3.1.7 | CRAT or CPT2 | 12133002, 4475632, 5810070
MAR00160 | L-carnitine [cytosol] + O-butanoylcarnitine [mitochondria] <=> L-carnitine [mitochondria] + O-butanoylcarnitine [cytosol] | several | - | SLC25A20 | 14598172, 18406340, 6361812, 8132483, 1735445, 1988962, 2351134, 2355017, 7892212
MAR00162 | L-carnitine [mitochondria] + L-octanoylcarnitine [cytosol] <=> L-carnitine [cytosol] + L-octanoylcarnitine [mitochondria] | several | - | SLC25A20 | 14598172, 18406340, 6361812, 8132483, 1735445, 1988962, 2351134, 2355017, 7892212
MAR02596 | L-carnitine [cytosol] + O-propanoylcarnitine [mitochondria] => L-carnitine [mitochondria] + O-propanoylcarnitine [cytosol] | several | - | SLC25A20 or SLC25A29 | 14598172, 18406340, 6361812, 8132483, 1735445, 1988962, 2351134, 2355017, 7892212 Closed in the default model.
MAR00163 | CoA + L-octanoylcarnitine <=> L-carnitine + octanoyl-CoA | mitochondria | 2.3.1.137 | CROT | 1735445, 1988962, 2355017, 6361812, 7892212
MAR02592 | L-carnitine [mitochondria] + O-acetylcarnitine [cytosol] => L-carnitine [cytosol] + O-acetylcarnitine [mitochondria] | several | - | SLC25A20 or SLC25A29 | 14598172, 18406340, 6361812, 8132483, 1735445, 1988962, 2351134, 2355017, 7892212 Closed in the default model.
MAR02603 | dodecanoylcarnitine [mitochondria] + L-carnitine [cytosol] <=> dodecanoylcarnitine [cytosol] + L-carnitine [mitochondria] | several | - | SLC22A9 or SLC22A1 or SLC25A20 or SLC25A29 or SLC22A4 | -
MAR02593 | CoA + O-acetylcarnitine <=> acetyl-CoA + L-carnitine | mitochondria | 2.3.1.7 | CRAT or CPT2 | 14598172, 2351134, 6361812, 8132483
MAR02598 | CoA + O-propanoylcarnitine <=> L-carnitine + propanoyl-CoA | mitochondria | 2.3.1.7 | CRAT or CPT2 | 12133002, 4475632, 5810070
MAR02600 | L-carnitine [mitochondria] + malonyl-carnitin [cytosol] => L-carnitine [cytosol] + malonyl-carnitin [mitochondria] | several | - | SLC22A9 or SLC22A1 or SLC25A20 or SLC25A29 or SLC22A4 | 14598172, 18406340, 6361812, 8132483, 1735445, 1988962, 2351134, 2355017, 7892212
MAR02606 | L-carnitine [cytosol] + tridecanoylcarnitine [mitochondria] <=> L-carnitine [mitochondria] + tridecanoylcarnitine [cytosol] | several | - | SLC22A9 or SLC22A1 or SLC25A20 or SLC25A29 or SLC22A4 | -
MAR02601 | CoA + malonyl-carnitin <=> L-carnitine + malonyl-CoA | mitochondria | 2.3.1.7 | CRAT or CPT2 | 1735445, 1988962, 2355017, 6361812, 7892212
MAR02604 | CoA + dodecanoylcarnitine <=> lauroyl-CoA + L-carnitine | mitochondria | 2.3.1.7 | CRAT or CPT2 | -
MAR02607 | CoA + tridecanoylcarnitine <=> L-carnitine + tridecanoyl-CoA | mitochondria | 2.3.1.7 | CRAT or CPT2 | -
MAR02609 | L-carnitine [cytosol] + tetradecanoylcarnitine [mitochondria] <=> L-carnitine [mitochondria] + tetradecanoylcarnitine [cytosol] | several | - | SLC22A9 or SLC22A1 or SLC25A20 or SLC25A29 or SLC22A4 | -
MAR02610 | CoA + tetradecanoylcarnitine <=> L-carnitine + myristoyl-CoA | mitochondria | 2.3.1.7 | CRAT or CPT2 | -
MAR02613 | (9E)-tetradecenoyl-CoA + L-carnitine <=> CoA + tetradecenoylcarnitine(5) | mitochondria | 2.3.1.7 | CRAT or CPT2 | -
MAR02612 | L-carnitine [cytosol] + tetradecenoylcarnitine(5) [mitochondria] => L-carnitine [mitochondria] + tetradecenoylcarnitine(5) [cytosol] | several | - | SLC22A9 or SLC22A1 or SLC25A20 or SLC25A29 or SLC22A4 | - Closed in the default model.
MAR02616 | L-carnitine [cytosol] + tetradecenoylcarnitine(7) [mitochondria] <=> L-carnitine [mitochondria] + tetradecenoylcarnitine(7) [cytosol] | several | - | SLC22A9 or SLC22A1 or SLC25A20 or SLC25A29 or SLC22A4 | -
MAR02618 | (7Z)-tetradecenoyl-CoA + L-carnitine <=> CoA + tetradecenoylcarnitine(7) | mitochondria | 2.3.1.7 | CRAT or CPT2 | -
MAR02621 | L-carnitine [cytosol] + tetradecenoylcarnitine(9) [mitochondria] <=> L-carnitine [mitochondria] + tetradecenoylcarnitine(9) [cytosol] | several | - | SLC22A9 or SLC22A1 or SLC25A20 or SLC25A29 or SLC22A4 | -
MAR02622 | 5-tetradecenoyl-CoA + L-carnitine <=> CoA + tetradecenoylcarnitine(9) | mitochondria | 2.3.1.7 | CRAT or CPT2 | -
MAR02625 | CoA + pentadecanoylcarnitine <=> L-carnitine + pentadecanoyl-CoA | mitochondria | 2.3.1.7 | CRAT or CPT2 | -
MAR02630 | CoA + L-palmitoylcarnitine <=> L-carnitine + palmitoyl-CoA | mitochondria | 2.3.1.7 | CRAT or CPT2 | 1735445, 1988962, 2355017, 6361812, 7892212, 7711730
MAR02635 | 7-hexadecenoyl-CoA + L-carnitine <=> CoA + hexadecenoylcarnitine(9) | mitochondria | 2.3.1.7 | CRAT or CPT2 | -
MAR02634 | hexadecenoylcarnitine(9) [mitochondria] + L-carnitine [cytosol] => hexadecenoylcarnitine(9) [cytosol] + L-carnitine [mitochondria] | several | - | SLC22A9 or SLC22A1 or SLC25A20 or SLC25A29 or SLC22A4 | - Closed in the default model.
MAR02640 | CoA + palmitoleoyl-carnitine <=> L-carnitine + palmitoleoyl-CoA | mitochondria | 2.3.1.7 | CRAT or CPT2 | 1735445, 1988962, 2355017, 6361812, 7892212
MAR02646 | CoA + heptadecanoylcarnitine <=> heptadecanoyl-CoA + L-carnitine | mitochondria | 2.3.1.7 | CRAT or CPT2 | -
MAR02649 | heptadecenoylcarnitine(7) [mitochondria] + L-carnitine [cytosol] <=> heptadecenoylcarnitine(7) [cytosol] + L-carnitine [mitochondria] | several | - | SLC22A9 or SLC22A1 or SLC25A20 or SLC25A29 or SLC22A4 | -
MAR02650 | (10Z)-heptadecenoyl-CoA + L-carnitine <=> CoA + heptadecenoylcarnitine(7) | mitochondria | 2.3.1.7 | CRAT or CPT2 | -
MAR02652 | heptadecenoylcarnitine(8) [mitochondria] + L-carnitine [cytosol] <=> heptadecenoylcarnitine(8) [cytosol] + L-carnitine [mitochondria] | several | - | SLC22A9 or SLC22A1 or SLC25A20 or SLC25A29 or SLC22A4 | -
MAR02653 | 9-heptadecenoyl-CoA + L-carnitine <=> CoA + heptadecenoylcarnitine(8) | mitochondria | 2.3.1.7 | CRAT or CPT2 | -
MAR02656 | CoA + stearoylcarnitine <=> L-carnitine + stearoyl-CoA | mitochondria | 2.3.1.7 | CRAT or CPT2 | -
MAR02659 | (13Z)-octadecenoyl-CoA + L-carnitine <=> CoA + octadecenoylcarnitine(5) | mitochondria | 2.3.1.7 | CRAT or CPT2 | -
MAR02658 | L-carnitine [cytosol] + octadecenoylcarnitine(5) [mitochondria] => L-carnitine [mitochondria] + octadecenoylcarnitine(5) [cytosol] | several | - | SLC22A9 or SLC22A1 or SLC25A20 or SLC25A29 or SLC22A4 | - Closed in the default model.
MAR02661 | L-carnitine [cytosol] + octadecenoylcarnitine(7) [mitochondria] <=> L-carnitine [mitochondria] + octadecenoylcarnitine(7) [cytosol] | several | - | SLC22A9 or SLC22A1 or SLC25A20 or SLC25A29 or SLC22A4 | -
MAR02662 | CoA + octadecenoylcarnitine(7) <=> cis-vaccenoyl-CoA + L-carnitine | mitochondria | 2.3.1.7 | CRAT or CPT2 | -
MAR02664 | L-carnitine [cytosol] + L-oleoylcarnitine [mitochondria] <=> L-carnitine [mitochondria] + L-oleoylcarnitine [cytosol] | several | - | SLC22A9 or SLC22A1 or SLC25A20 or SLC25A29 or SLC22A4 | 14598172, 18406340, 6361812, 8132483, 1735445, 1988962, 2351134, 2355017, 7892212
MAR02665 | CoA + L-oleoylcarnitine <=> L-carnitine + oleoyl-CoA | mitochondria | 2.3.1.7 | CRAT or CPT2 | 1735445, 1988962, 2355017, 6361812, 7892212
MAR02667 | (9E)-octadecenoylcarnitine [cytosol] + L-carnitine [mitochondria] => (9E)-octadecenoylcarnitine [mitochondria] + L-carnitine [cytosol] | several | - | SLC22A9 or SLC22A1 or SLC25A20 or SLC25A29 or SLC22A4 | - Closed in the default model.
MAR02668 | (9E)-octadecenoyl-CoA + L-carnitine <=> (9E)-octadecenoylcarnitine + CoA | mitochondria | 2.3.1.7 | CRAT or CPT2 | -
MAR02624 | L-carnitine [cytosol] + pentadecanoylcarnitine [mitochondria] => L-carnitine [mitochondria] + pentadecanoylcarnitine [cytosol] | several | - | SLC22A9 or SLC22A1 or SLC25A20 or SLC25A29 or SLC22A4 | - Closed in the default model.
MAR02670 | L-carnitine [cytosol] + octadecenoylcarnitine(11) [mitochondria] <=> L-carnitine [mitochondria] + octadecenoylcarnitine(11) [cytosol] | several | - | SLC22A9 or SLC22A1 or SLC25A20 or SLC25A29 or SLC22A4 | -
MAR02671 | (7Z)-octadecenoyl-CoA + L-carnitine <=> CoA + octadecenoylcarnitine(11) | mitochondria | 2.3.1.7 | CRAT or CPT2 | -
MAR02673 | (6Z,9Z)-octadecadienoylcarnitine [cytosol] + L-carnitine [mitochondria] => (6Z,9Z)-octadecadienoylcarnitine [mitochondria] + L-carnitine [cytosol] | several | - | SLC22A9 or SLC22A1 or SLC25A20 or SLC25A29 or SLC22A4 | - Closed in the default model.
MAR02674 | (6Z,9Z)-octadecadienoyl-CoA + L-carnitine <=> (6Z,9Z)-octadecadienoylcarnitine + CoA | mitochondria | 2.3.1.7 | CRAT or CPT2 | -
MAR02629 | L-carnitine [cytosol] + L-palmitoylcarnitine [mitochondria] => L-carnitine [mitochondria] + L-palmitoylcarnitine [cytosol] | several | - | SLC22A9 or SLC22A1 or SLC25A20 or SLC25A29 or SLC22A4 | 14598172, 18406340, 6361812, 8132483, 1735445, 1988962, 2351134, 2355017, 7892212, 9399886 Closed in the default model.
MAR02676 | L-carnitine [cytosol] + nonadecanoylcarnitine [mitochondria] <=> L-carnitine [mitochondria] + nonadecanoylcarnitine [cytosol] | several | - | SLC22A9 or SLC22A1 or SLC25A20 or SLC25A29 or SLC22A4 | -
MAR02677 | CoA + nonadecanoylcarnitine <=> L-carnitine + nonadecanoyl-CoA | mitochondria | 2.3.1.7 | CRAT or CPT2 | -
MAR02680 | CoA + eicosanoylcarnitine <=> eicosanoyl-CoA + L-carnitine | mitochondria | 2.3.1.7 | CRAT or CPT2 | -
MAR02682 | eicosenoylcarnitine(7) [mitochondria] + L-carnitine [cytosol] <=> eicosenoylcarnitine(7) [cytosol] + L-carnitine [mitochondria] | several | - | SLC22A9 or SLC22A1 or SLC25A20 or SLC25A29 or SLC22A4 | -
MAR02683 | (13Z)-eicosenoyl-CoA + L-carnitine <=> CoA + eicosenoylcarnitine(7) | mitochondria | 2.3.1.7 | CRAT or CPT2 | -
MAR02685 | eicosenoylcarnitine(9) [mitochondria] + L-carnitine [cytosol] <=> eicosenoylcarnitine(9) [cytosol] + L-carnitine [mitochondria] | several | - | SLC22A9 or SLC22A1 or SLC25A20 or SLC25A29 or SLC22A4 | -
MAR02686 | (11Z)-eicosenoyl-CoA + L-carnitine <=> CoA + eicosenoylcarnitine(9) | mitochondria | 2.3.1.7 | CRAT or CPT2 | -
MAR02688 | eicosenoylcarnitine(11) [mitochondria] + L-carnitine [cytosol] <=> eicosenoylcarnitine(11) [cytosol] + L-carnitine [mitochondria] | several | - | SLC22A9 or SLC22A1 or SLC25A20 or SLC25A29 or SLC22A4 | -
MAR02689 | 9-eicosenoyl-CoA + L-carnitine <=> CoA + eicosenoylcarnitine(11) | mitochondria | 2.3.1.7 | CRAT or CPT2 | -
MAR02691 | (8Z,11Z)-eicosadienoylcarnitine [cytosol] + L-carnitine [mitochondria] <=> (8Z,11Z)-eicosadienoylcarnitine [mitochondria] + L-carnitine [cytosol] | several | - | SLC22A9 or SLC22A1 or SLC25A20 or SLC25A29 or SLC22A4 | -
MAR02692 | (8Z,11Z)-eicosadienoyl-CoA + L-carnitine <=> (8Z,11Z)-eicosadienoylcarnitine + CoA | mitochondria | 2.3.1.7 | CRAT or CPT2 | -
MAR02638 | L-carnitine [cytosol] + palmitoleoyl-carnitine [mitochondria] => L-carnitine [mitochondria] + palmitoleoyl-carnitine [cytosol] | several | - | SLC22A9 or SLC22A1 or SLC25A20 or SLC25A29 or SLC22A4 | 14598172, 18406340, 6361812, 8132483, 1735445, 1988962, 2351134, 2355017, 7892212 Closed in the default model.
MAR02695 | (5Z,8Z,11Z)-eicosatrienoylcarnitine [cytosol] + L-carnitine [mitochondria] <=> (5Z,8Z,11Z)-eicosatrienoylcarnitine [mitochondria] + L-carnitine [cytosol] | several | - | SLC22A9 or SLC22A1 or SLC25A20 or SLC25A29 or SLC22A4 | -
MAR02697 | (5Z,8Z,11Z)-eicosatrienoyl-CoA + L-carnitine <=> (5Z,8Z,11Z)-eicosatrienoylcarnitine + CoA | mitochondria | 2.3.1.7 | CRAT or CPT2 | -
MAR02644 | heptadecanoylcarnitine [mitochondria] + L-carnitine [cytosol] => heptadecanoylcarnitine [cytosol] + L-carnitine [mitochondria] | several | - | SLC22A9 or SLC22A1 or SLC25A20 or SLC25A29 or SLC22A4 | - Closed in the default model.
MAR02700 | heneicosanoylcarnitine [mitochondria] + L-carnitine [cytosol] <=> heneicosanoylcarnitine [cytosol] + L-carnitine [mitochondria] | several | - | SLC22A9 or SLC22A1 or SLC25A20 or SLC25A29 or SLC22A4 | -
MAR02701 | CoA + heneicosanoylcarnitine <=> heneicosanoyl-CoA + L-carnitine | mitochondria | 2.3.1.7 | CRAT or CPT2 | -
MAR02703 | docosanoylcarnitine [mitochondria] + L-carnitine [cytosol] <=> docosanoylcarnitine [cytosol] + L-carnitine [mitochondria] | several | - | SLC22A9 or SLC22A1 or SLC25A20 or SLC25A29 or SLC22A4 | -
MAR02704 | CoA + docosanoylcarnitine <=> docosanoyl-CoA + L-carnitine | mitochondria | 2.3.1.7 | CRAT or CPT2 | -
MAR02706 | docosenoylcarnitine [mitochondria] + L-carnitine [cytosol] <=> docosenoylcarnitine [cytosol] + L-carnitine [mitochondria] | several | - | SLC22A9 or SLC22A1 or SLC25A20 or SLC25A29 or SLC22A4 | -
MAR02707 | (13Z)-docosenoyl-CoA + L-carnitine <=> CoA + docosenoylcarnitine | mitochondria | 2.3.1.7 | CRAT or CPT2 | -
MAR02709 | docosenoylcarnitine(11) [mitochondria] + L-carnitine [cytosol] <=> docosenoylcarnitine(11) [cytosol] + L-carnitine [mitochondria] | several | - | SLC22A9 or SLC22A1 or SLC25A20 or SLC25A29 or SLC22A4 | -
MAR02710 | (11Z)-docosenoyl-CoA + L-carnitine <=> CoA + docosenoylcarnitine(11) | mitochondria | 2.3.1.7 | CRAT or CPT2 | -
MAR02712 | L-carnitine [cytosol] + octadecatrienoylcarnitine [mitochondria] <=> L-carnitine [mitochondria] + octadecatrienoylcarnitine [cytosol] | several | - | SLC22A9 or SLC22A1 or SLC25A20 or SLC25A29 or SLC22A4 | -
MAR02713 | CoA + octadecatrienoylcarnitine <=> L-carnitine + linolenoyl-CoA | mitochondria | 2.3.1.7 | CRAT or CPT2 | -
MAR02715 | (6Z,9Z,12Z,15Z)-octadecatetraenoylcarnitine [cytosol] + L-carnitine [mitochondria] => (6Z,9Z,12Z,15Z)-octadecatetraenoylcarnitine [mitochondria] + L-carnitine [cytosol] | several | - | SLC22A9 or SLC22A1 or SLC25A20 or SLC25A29 or SLC22A4 | - Closed in the default model.
MAR02716 | (6Z,9Z,12Z,15Z)-octadecatetraenoyl-CoA + L-carnitine <=> (6Z,9Z,12Z,15Z)-octadecatetraenoylcarnitine + CoA | mitochondria | 2.3.1.7 | CRAT or CPT2 | -
MAR02655 | L-carnitine [cytosol] + stearoylcarnitine [mitochondria] => L-carnitine [mitochondria] + stearoylcarnitine [cytosol] | several | - | SLC22A9 or SLC22A1 or SLC25A20 or SLC25A29 or SLC22A4 | - Closed in the default model.
MAR02718 | (8Z,11Z,14Z,17Z)-eicosatetraenoylcarnitine [cytosol] + L-carnitine [mitochondria] => (8Z,11Z,14Z,17Z)-eicosatetraenoylcarnitine [mitochondria] + L-carnitine [cytosol] | several | - | SLC22A9 or SLC22A1 or SLC25A20 or SLC25A29 or SLC22A4 | - Closed in the default model.
MAR02719 | (8Z,11Z,14Z,17Z)-eicosatetraenoyl-CoA + L-carnitine <=> (8Z,11Z,14Z,17Z)-eicosatetraenoylcarnitine + CoA | mitochondria | 2.3.1.7 | CRAT or CPT2 | -
MAR02679 | eicosanoylcarnitine [mitochondria] + L-carnitine [cytosol] => eicosanoylcarnitine [cytosol] + L-carnitine [mitochondria] | several | - | SLC22A9 or SLC22A1 or SLC25A20 or SLC25A29 or SLC22A4 | - Closed in the default model.
MAR02722 | (5Z,8Z,11Z,14Z,17Z)-eicosapentaenoylcarnitine [cytosol] + L-carnitine [mitochondria] => (5Z,8Z,11Z,14Z,17Z)-eicosapentaenoylcarnitine [mitochondria] + L-carnitine [cytosol] | several | - | SLC22A9 or SLC22A1 or SLC25A20 or SLC25A29 or SLC22A4 | - Closed in the default model.
MAR02724 | (5Z,8Z,11Z,14Z,17Z)-eicosapentaenoyl-CoA + L-carnitine <=> (5Z,8Z,11Z,14Z,17Z)-eicosapentaenoylcarnitine + CoA | mitochondria | 2.3.1.7 | CRAT or CPT2 | -
MAR02731 | docosahexaenoylcarnitine [mitochondria] + L-carnitine [cytosol] => docosahexaenoylcarnitine [cytosol] + L-carnitine [mitochondria] | several | - | SLC22A9 or SLC22A1 or SLC25A20 or SLC25A29 or SLC22A4 | - Closed in the default model.
MAR02727 | (7Z,10Z,13Z,16Z,19Z)-docosapentaenoylcarnitine [cytosol] + L-carnitine [mitochondria] => (7Z,10Z,13Z,16Z,19Z)-docosapentaenoylcarnitine [mitochondria] + L-carnitine [cytosol] | several | - | SLC22A9 or SLC22A1 or SLC25A20 or SLC25A29 or SLC22A4 | - Closed in the default model.
MAR02729 | (7Z,10Z,13Z,16Z,19Z)-docosapentaenoyl-CoA + L-carnitine <=> (7Z,10Z,13Z,16Z,19Z)-docosapentaenoylcarnitine + CoA | mitochondria | 2.3.1.7 | CRAT or CPT2 | -
MAR02734 | (11Z,14Z,17Z)-eicosatrienoylcarnitine [cytosol] + L-carnitine [mitochondria] <=> (11Z,14Z,17Z)-eicosatrienoylcarnitine [mitochondria] + L-carnitine [cytosol] | several | - | SLC22A9 or SLC22A1 or SLC25A20 or SLC25A29 or SLC22A4 | -
MAR02735 | (11Z,14Z,17Z)-eicosatrienoyl-CoA + L-carnitine <=> (11Z,14Z,17Z)-eicosatrienoylcarnitine + CoA | mitochondria | 2.3.1.7 | CRAT or CPT2 | -
MAR02737 | 13,16,19-docosatrienoylcarnitine [cytosol] + L-carnitine [mitochondria] <=> 13,16,19-docosatrienoylcarnitine [mitochondria] + L-carnitine [cytosol] | several | - | SLC22A9 or SLC22A1 or SLC25A20 or SLC25A29 or SLC22A4 | -
MAR02738 | 13,16,19-docosatrienoyl-CoA + L-carnitine <=> 13,16,19-docosatrienoylcarnitine + CoA | mitochondria | 2.3.1.7 | CRAT or CPT2 | -
MAR02740 | 10,13,16,19-docosatetraenoylcarnitine [cytosol] + L-carnitine [mitochondria] <=> 10,13,16,19-docosatetraenoylcarnitine [mitochondria] + L-carnitine [cytosol] | several | - | SLC22A9 or SLC22A1 or SLC25A20 or SLC25A29 or SLC22A4 | -
MAR02741 | 10,13,16,19-docosatetraenoyl-CoA + L-carnitine <=> 10,13,16,19-docosatetraenoylcarnitine + CoA | mitochondria | 2.3.1.7 | CRAT or CPT2 | -
MAR02744 | L-carnitine [cytosol] + linoleic-carnitine [mitochondria] => L-carnitine [mitochondria] + linoleic-carnitine [cytosol] | several | - | SLC22A9 or SLC22A1 or SLC25A20 or SLC25A29 or SLC22A4 | - Closed in the default model.
MAR02732 | (4Z,7Z,10Z,13Z,16Z,19Z)-docosahexaenoyl-CoA + L-carnitine <=> CoA + docosahexaenoylcarnitine | mitochondria | 2.3.1.7 | CRAT or CPT2 | -
MAR02750 | CoA + gamma-linolenoylcarnitine <=> gamma-linolenoyl-CoA + L-carnitine | mitochondria | 2.3.1.7 | CRAT or CPT2 | -
MAR02754 | CoA + eicosatrienoylcarnitine <=> dihomo-gamma-linolenoyl-CoA + L-carnitine | mitochondria | 2.3.1.7 | CRAT or CPT2 | -
MAR02758 | arachidonyl-carnitine + CoA <=> arachidonyl-CoA + L-carnitine | mitochondria | 2.3.1.7 | CRAT or CPT2 | -
MAR02761 | (7Z,10Z,13Z,16Z)-docosatetraenoyl-CoA + L-carnitine <=> CoA + ocosatetraenoylcarnitine | mitochondria | 2.3.1.7 | CRAT or CPT2 | -
MAR02760 | L-carnitine [cytosol] + ocosatetraenoylcarnitine [mitochondria] => L-carnitine [mitochondria] + ocosatetraenoylcarnitine [cytosol] | several | - | SLC22A9 or SLC22A1 or SLC25A20 or SLC25A29 or SLC22A4 | - Closed in the default model.
MAR02764 | (4Z,7Z,10Z,13Z,16Z)-docosapentaenoylcarnitine [cytosol] + L-carnitine [mitochondria] => (4Z,7Z,10Z,13Z,16Z)-docosapentaenoylcarnitine [mitochondria] + L-carnitine [cytosol] | several | - | SLC22A9 or SLC22A1 or SLC25A20 or SLC25A29 or SLC22A4 | - Closed in the default model.
MAR02766 | (4Z,7Z,10Z,13Z,16Z)-docosapentaenoyl-CoA + L-carnitine <=> (4Z,7Z,10Z,13Z,16Z)-docosapentaenoylcarnitine + CoA | mitochondria | 2.3.1.7 | CRAT or CPT2 | -
MAR02748 | gamma-linolenoylcarnitine [mitochondria] + L-carnitine [cytosol] => gamma-linolenoylcarnitine [cytosol] + L-carnitine [mitochondria] | several | - | SLC22A9 or SLC22A1 or SLC25A20 or SLC25A29 or SLC22A4 | - Closed in the default model.
MAR02769 | eicosadienoylcarnitine [mitochondria] + L-carnitine [cytosol] <=> eicosadienoylcarnitine [cytosol] + L-carnitine [mitochondria] | several | - | SLC22A9 or SLC22A1 or SLC25A20 or SLC25A29 or SLC22A4 | -
MAR02770 | (11Z,14Z)-eicosadienoyl-CoA + L-carnitine <=> CoA + eicosadienoylcarnitine | mitochondria | 2.3.1.7 | CRAT or CPT2 | -
MAR02772 | (13Z,16Z)-docosadienoylcarnitine [cytosol] + L-carnitine [mitochondria] <=> (13Z,16Z)-docosadienoylcarnitine [mitochondria] + L-carnitine [cytosol] | several | - | SLC22A9 or SLC22A1 or SLC25A20 or SLC25A29 or SLC22A4 | -
MAR02773 | (13Z,16Z)-docosadienoyl-CoA + L-carnitine <=> (13Z,16Z)-docosadienoylcarnitine + CoA + H+ | mitochondria | 2.3.1.7 | CRAT or CPT2 | -
MAR02753 | eicosatrienoylcarnitine [mitochondria] + L-carnitine [cytosol] => eicosatrienoylcarnitine [cytosol] + L-carnitine [mitochondria] | several | - | SLC22A9 or SLC22A1 or SLC25A20 or SLC25A29 or SLC22A4 | - Closed in the default model.
MAR02775 | 10,13,16-docosatrienoylcarnitine [cytosol] + L-carnitine [mitochondria] <=> 10,13,16-docosatrienoylcarnitine [mitochondria] + L-carnitine [cytosol] | several | - | SLC22A9 or SLC22A1 or SLC25A20 or SLC25A29 or SLC22A4 | -
MAR02776 | 10,13,16-docosatrienoyl-CoA + L-carnitine <=> 10,13,16-docosatrienoylcarnitine + CoA | mitochondria | 2.3.1.7 | CRAT or CPT2 | -
MAR02757 | arachidonyl-carnitine [mitochondria] + L-carnitine [cytosol] => arachidonyl-carnitine [cytosol] + L-carnitine [mitochondria] | several | - | SLC22A9 or SLC22A1 or SLC25A20 or SLC25A29 or SLC22A4 | - Closed in the default model.
MAR03519 | 4(R),8-dimethyl-nonanoyl-CoA + L-carnitine <=> 4,8-dimethylnonanoylcarnitine + CoA | mitochondria | - | - | -
MAR03520 | 4,8-dimethylnonanoylcarnitine [cytosol] + L-carnitine [mitochondria] => 4,8-dimethylnonanoylcarnitine [mitochondria] + L-carnitine [cytosol] | several | - | - | - Closed in the default model.
MAR08417 | 2(S),6-dimethyl-heptanoyl-CoA + L-carnitine => 2,6-dimethylheptanoyl-carnitine + CoA | mitochondria | - | - | - Closed in the default model.
MAR08418 | 2,6-dimethylheptanoyl-carnitine [cytosol] + L-carnitine [mitochondria] => 2,6-dimethylheptanoyl-carnitine [mitochondria] + L-carnitine [cytosol] | several | - | - | - Closed in the default model.
MAR02745 | CoA + linoleic-carnitine => L-carnitine + linoleoyl-CoA | mitochondria | 2.3.1.7 | CRAT or CPT2 | -

Genes: SLC25A20, CRAT, CPT2, CROT, SLC25A29, SLC22A9, SLC22A1, SLC22A4

Subsystem: Carnitine shuttle (mitochondrial)